MetaCyc:pentose phosphate pathway (non-oxidative branch) I in an organism or community that the file does not name
Subsystem of Model Exported from COBRA Toolbox (emilpaulitz/PCM), a genome-scale metabolic model of an organism or community that the file does not name. It holds 8 reactions and 4 genes.

- D-Fructose 6-phosphate + Glyceraldehyde 3-phosphate + 0.173234 prot_G00618 → 2 H+, proton + Xylulose 5-phosphate + Erythrose 4-phosphate in the chloroplast. D-Fructose 6-phosphate:D-glyceraldehyde-3-phosphate glycolaldehyde transferase (EC 2.2.1.1), encoded by ATZin9_2G45360.
- 2 H+, proton + Xylulose 5-phosphate + Erythrose 4-phosphate + 0.173234 prot_G00618 → D-Fructose 6-phosphate + Glyceraldehyde 3-phosphate in the chloroplast. D-Fructose 6-phosphate:D-glyceraldehyde-3-phosphate glycolaldehyde transferase (reversible) (EC 2.2.1.1), encoded by ATZin9_2G45360.
- D-Fructose 6-phosphate + Glyceraldehyde 3-phosphate + 0.173354 prot_G00799 → 2 H+, proton + Xylulose 5-phosphate + Erythrose 4-phosphate in the chloroplast. D-Fructose 6-phosphate:D-glyceraldehyde-3-phosphate glycolaldehyde transferase (EC 2.2.1.1), encoded by ATZin9_3G55680.
- 2 H+, proton + Xylulose 5-phosphate + Erythrose 4-phosphate + 0.173354 prot_G00799 → D-Fructose 6-phosphate + Glyceraldehyde 3-phosphate in the chloroplast. D-Fructose 6-phosphate:D-glyceraldehyde-3-phosphate glycolaldehyde transferase (reversible) (EC 2.2.1.1), encoded by ATZin9_3G55680.
- D-Fructose 6-phosphate + Erythrose 4-phosphate + 0.495653 prot_G01539 → 2 H+, proton + Glyceraldehyde 3-phosphate + Sedoheptulose 7-phosphate in the chloroplast. sedoheptulose-7-phosphate:D-glyceraldehyde-3-phosphate glyceronetransferase (reversible) (EC 2.2.1.2), encoded by ATZin9_5G21240.
- 2 H+, proton + Glyceraldehyde 3-phosphate + Sedoheptulose 7-phosphate + 0.850235 prot_G01539 → D-Fructose 6-phosphate + Erythrose 4-phosphate in the chloroplast. sedoheptulose-7-phosphate:D-glyceraldehyde-3-phosphate glyceronetransferase (EC 2.2.1.2), encoded by ATZin9_5G21240.
- Xylulose 5-phosphate + 0.000975235 prot_G01357 → Ribulose 5-phosphate in the chloroplast. D-Ribulose-5-phosphate 3-epimerase (reversible) (EC 5.1.3.1), encoded by ATZin9_5G59600.
- Ribulose 5-phosphate + 0.000975235 prot_G01357 → Xylulose 5-phosphate in the chloroplast. D-Ribulose-5-phosphate 3-epimerase (EC 5.1.3.1), encoded by ATZin9_5G59600.

Genes: ATZin9_2G45360, ATZin9_3G55680, ATZin9_5G59600, ATZin9_5G21240